Nitrogen metabolism in Isoalcanivorax pacificus W11-5
Subsystem of KBase model GCF_000299335.2, a genome-scale metabolic model of Isoalcanivorax pacificus W11-5. It holds 3 reactions and 5 genes.
The model file names no subsystems; reactions are grouped by the subsystem or pathway that their identifiers have in BiGG, VMH, KEGG or MetaCyc, so a group may be only a fragment of its pathway.

- 3 NADH + 5 H+ + Nitrite -> 2 H2O + 3 NAD + NH3 in the cytosol. ammonium-hydroxide:NADP+ oxidoreductase (EC 1.6.6.-, 1.7.1.15, 1.7.1.4), encoded by S7S_RS08795 and S7S_RS08800 and S7S_RS08790 and S7S_RS08805.
- H+ + H2CO3 <-> H2O + CO2 in the cytosol. carbonate hydro-lyase (carbon-dioxide-forming) (EC 4.2.1.1), encoded by S7S_RS01195. KEGG R00132.
- 3 NADPH + 5 H+ + Nitrite -> 2 H2O + 3 NADP + NH3 in the cytosol. Nitrite reductase (NAD(P)H) (EC 1.7.1.4), encoded by (S7S_RS08800 and S7S_RS08790) or S7S_RS08795.

Genes: S7S_RS08795, S7S_RS08800, S7S_RS08790, S7S_RS08805, S7S_RS01195